Other Amino Acid Metabolism in an organism or community that the file does not name
Subsystem of SRR9222194.asm1 (Gibbons-Lab/2021_microbiome_course_data), a genome-scale metabolic model of an organism or community that the file does not name. It holds 3 reactions and 2 genes.
The model file names no subsystems; reactions are grouped by the subsystem or pathway that their identifiers have in BiGG, VMH, KEGG or MetaCyc, so a group may be only a fragment of its pathway.

1. Amidase (AMID4), EC 3.5.1.4
   Acetamide + H2O → Acetate + Ammonium  (cytosol)
   Genes: k141_795_6
   Rhea 45048, 45049; KEGG R00321; MetaNetX MNXR95815

2. Choline dehydrogenase (CHOLD), EC 1.1.1.1
   Choline + NAD+ → Betaine aldehyde + H+ + NADH  (cytosol)
   Genes: k141_650_100
   Rhea 33051, 33052; KEGG R08557; MetaNetX MNXR96697

3. NH4OH dissociation (NH4OHDs)
   H+ + Ammonium hydroxide ⇌ H2O + Ammonium  (cytosol)
   MetaNetX MNXR101949

Genes: k141_795_6, k141_650_100